Lactobacillus sp. UMNPBX17 (Tjmoutinho/Lactobacillus): Vitamin B6 metabolism
Organism: Lactobacillus sp. UMNPBX17
6 reactions and 4 genes.
The model file names no subsystems; reactions are grouped by the subsystem or pathway that their identifiers have in BiGG, VMH, KEGG or MetaCyc, so a group may be only a fragment of its pathway.

1. D-erythrose 4-phosphate:NAD+ oxidoreductase, EC 1.2.1.72
   H2O + NAD + D-Erythrose4-phosphate → NADH + 2 H+ + 4-Phosphoerythronate  (cytosol)
   Genes: 2042030_._3_._peg_._551

2. ATP:pyridoxal 5'-phosphotransferase, EC 2.7.1.35
   ATP + Pyridoxal ⇌ ADP + Pyridoxal phosphate + H+  (cytosol)
   Genes: 2042030_._3_._peg_._1297 or 2042030_._3_._peg_._1140

3. O-Phospho-4-hydroxy-L-threonine phospho-lyase (adding water), EC 4.2.3.1
   H2O + 4-(Phosphonooxy)-threonine → Phosphate + 4-Hydroxy-L-threonine  (cytosol)
   Genes: 2042030_._3_._peg_._1142

4. ATP:pyridoxine 5'-phosphotransferase, EC 2.7.1.-, 2.7.1.35
   ATP + Pyridoxol ⇌ ADP + H+ + Pyridoxine phosphate  (cytosol)
   Genes: 2042030_._3_._peg_._1297 or 2042030_._3_._peg_._1140

5. ATP:pyridoxal 5'-phosphotransferase, EC 2.7.1.35
   ATP + PM ⇌ ADP + H+ + Pyridoxamine phosphate  (cytosol)
   Genes: 2042030_._3_._peg_._1297 or 2042030_._3_._peg_._1140

6. Pyridoxal 5-phosphate synthase
   L-Glutamine + Glyceraldehyde3-phosphate + D-Ribulose5-phosphate → 3 H2O + Phosphate + Pyridoxal phosphate + L-Glutamate + H+  (cytosol)